Biotin metabolism in Salmonella enterica subsp enterica serovar Enteritidis str 561362 9 7
Subsystem of AGORA2 Salmonella enterica subsp enterica serovar Enteritidis str 561362 9 7, a genome-scale metabolic model of Salmonella enterica subsp enterica serovar Enteritidis str 561362 9 7, version 2.01. It holds 17 reactions and 9 genes.

1. 8-amino-7-oxononanoate synthase (AOXSr), EC 2.3.1.47
   L-alanine + H+ + Pimeloyl-CoA <=> 8-Amino-7-oxononanoate + CO2 + CoA  (cytosol)

2. adenosylmethionine-8-amino-7-oxononanoate transaminase (AMAOTr), EC 2.6.1.62
   8-Amino-7-oxononanoate + S-Adenosyl-L-methionine <=> S-Adenosyl-4-methylthio-2-oxobutanoate + 7,8-Diaminononanoate  (cytosol)
   Genes: 984232.3.4753.peg

3. dethiobiotin synthase (DBTS), EC 6.3.3.3
   ATP + CO2 + 7,8-Diaminononanoate => ADP + Dethiobiotin + 3 H+ + phosphate  (cytosol)
   Genes: 984232.3.3241.peg or 984232.3.4749.peg

4. Biotin synthase (BTS4), EC 2.8.1.6
   S-Adenosyl-L-methionine + Dethiobiotin + Sulfur => Biotin + 5-Deoxyadenosine + H+ + L-methionine  (cytosol)
   Genes: 984232.3.4752.peg

5. Biotin sulfoxide reductase (BSORx), EC 1.-.-.-
   d-biotin d-sulfoxide + H+ + NADH => Biotin + H2O + NAD+  (cytosol)
   Genes: SEEE6297_RS31615

6. Biotin sulfoxide reductase (BSORy), EC 1.-.-.-
   d-biotin d-sulfoxide + H+ + NADPH => Biotin + H2O + NADP+  (cytosol)
   Genes: SEEE6297_RS31615

7. biotin-carboxyl-carrier-protein:carbon-dioxide ligase (ADP-forming) (BTNCLi)
   Holocarboxylase (biotin covalent bound to Lys residue of apoC) + ATP + Bicarbonate => ADP + Carboxybiotin-carboxyl-carrier protein + H+ + phosphate  (cytosol)
   Genes: SEEE6297_RS39555 and unknown gene and SEEE6297_RS44165 and SEEE6297_RS39550

8. Malonyl-CoA methyltransferase BioC (MALCOAMT), EC 2.1.1.197
   S-Adenosyl-L-methionine + Malonyl-CoA => S-Adenosyl-L-homocysteine + Malonyl-CoA methyl ester  (cytosol)

9. Malonyl-CoA condensation catalyzed by FabH (MALCOACD)
   H+ + Malonyl-[acyl-carrier protein] + Malonyl-CoA methyl ester => 3-ketoglutaryl-ACP methyl ester + CO2 + CoA  (cytosol)

10. 3-ketoacyl-ACP-reductase (FabG) (3OAACPR1)
   3-ketoglutaryl-ACP methyl ester + H+ + NADPH => 3-hydroxyglutaryl-ACP methyl ester + NADP+  (cytosol)

11. 3-hydroxyacyl-ACP-dehydratase (FabZ) (3HACPR1)
   3-hydroxyglutaryl-ACP methyl ester => Enoylglutaryl-ACP methyl ester + H2O  (cytosol)

12. Enoyl-ACP-reductase (FabI) (EACPR1)
   Enoylglutaryl-ACP methyl ester + H+ + NADPH => Glutaryl-ACP methyl ester + NADP+  (cytosol)

13. Glutaryl-ACP condensation catalyzed by FabB or FabF (GACPCD)
   Glutaryl-ACP methyl ester + H+ + Malonyl-[acyl-carrier protein] => 3-ketopimeloyl-ACP methyl ester + acyl carrier protein + CO2  (cytosol)

14. 3-ketoacyl-ACP-reductase (FabG) (3OAACPR2)
   3-ketopimeloyl-ACP methyl ester + H+ + NADPH => 3-hydroxypimeloyl-ACP methyl ester + NADP+  (cytosol)

15. 3-hydroxyacyl-ACP-dehydratase (FabZ) (3HACPR2)
   3-hydroxypimeloyl-ACP methyl ester => Enoylpimeloyl-ACP methyl ester + H2O  (cytosol)

16. Enoyl-ACP-reductase (FabI) (EACPR2)
   Enoylpimeloyl-ACP methyl ester + H+ + NADPH => NADP+ + Pimeloyl-ACP methyl ester  (cytosol)

17. Cleavage of ester from pimeloyl-ACP methyl ester (BioH) (PMACPME), EC 3.1.1.85
   H2O + Pimeloyl-ACP methyl ester => H+ + methanol + Pimeloyl-ACP  (cytosol)
   Genes: 984232.3.1669_4.peg